One subsystem of Lactobacillus fructivorans KCTC 3543 = DSM 20203 (Tjmoutinho/Lactobacillus), a genome-scale metabolic model of Fructilactobacillus fructivorans: 3 reactions and 1 gene.
The model file names no subsystems; reactions are grouped by the subsystem or pathway that their identifiers have in BiGG, VMH, KEGG or MetaCyc, so a group may be only a fragment of its pathway.

- NAD + 3-Hydroxy-OPC8-CoA <=> NADH + H+ + 3-Oxo-OPC8-CoA in the cytosol. rxn07680 (EC 1.1.1.211, 1.1.1.35), encoded by 941770_._4_._peg_._805.
- NAD + 3-Hydroxy-OPC4-CoA <=> NADH + H+ + 3-Oxo-OPC4-CoA in the cytosol. rxn07688 (EC 1.1.1.211, 1.1.1.35), encoded by 941770_._4_._peg_._805.
- NAD + 3-Hydroxy-OPC6-CoA <=> NADH + H+ + 3-Oxo-OPC6-CoA in the cytosol. rxn07684 (EC 1.1.1.211, 1.1.1.35), encoded by 941770_._4_._peg_._805.

Subsystem: alpha-Linolenic acid metabolism